Histidine metabolism - Listeria monocytogenes N53-1 (serotype 1/2a)
KEGG pathway lmob00340
Organism: Listeria monocytogenes N53-1 (serotype 1/2a) (Prokaryotes > Bacteria > Bacilli > Listeria)
Projected from a reference pathway through KEGG orthologs, so not all of it need apply to this organism.
Class: Metabolism > Amino acid metabolism

Histidine biosynthesis, PRPP => histidine (module M00026, complete in this genome)
1. 5-Phospho-alpha-D-ribose 1-diphosphate <=> 1-(5-Phospho-D-ribosyl)-ATP. 1-(5-Phospho-D-ribosyl)-ATP + Diphosphate <=> ATP + 5-Phospho-alpha-D-ribose 1-diphosphate (R01071, EC 2.4.2.17). Catalysed by ATP phosphoribosyltransferase: BN419_0663; ATP phosphoribosyltransferase regulatory subunit: BN419_0664.
2. 1-(5-Phospho-D-ribosyl)-ATP => Phosphoribosyl-AMP. 1-(5-Phospho-D-ribosyl)-ATP + H2O <=> Phosphoribosyl-AMP + Diphosphate (R04035, EC 3.6.1.31). Catalysed by phosphoribosyl-ATP pyrophosphohydrolase: BN419_0652.
3. Phosphoribosyl-AMP => 5-(5-Phospho-D-ribosylaminoformimino)-1-(5-phosphoribosyl)-imidazole-4-carboxamide. Phosphoribosyl-AMP + H2O <=> 5-(5-Phospho-D-ribosylaminoformimino)-1-(5-phosphoribosyl)-imidazole-4-carboxamide (R04037, EC 3.5.4.19). Catalysed by phosphoribosyl-AMP cyclohydrolase: BN419_0653.
4. 5-(5-Phospho-D-ribosylaminoformimino)-1-(5-phosphoribosyl)-imidazole-4-carboxamide <=> N-(5'-Phospho-D-1'-ribulosylformimino)-5-amino-1-(5''-phospho-D-ribosyl)-4-imidazolecarboxamide (R04640, EC 5.3.1.16). Catalysed by phosphoribosylformimino-5-aminoimidazole carboxamide ribotide isomerase: BN419_0656.
5. N-(5'-Phospho-D-1'-ribulosylformimino)-5-amino-1-(5''-phospho-D-ribosyl)-4-imidazolecarboxamide => D-erythro-1-(Imidazol-4-yl)glycerol 3-phosphate. N-(5'-Phospho-D-1'-ribulosylformimino)-5-amino-1-(5''-phospho-D-ribosyl)-4-imidazolecarboxamide + L-Glutamine <=> D-erythro-1-(Imidazol-4-yl)glycerol 3-phosphate + 1-(5'-Phosphoribosyl)-5-amino-4-imidazolecarboxamide + L-Glutamate (R04558, EC 4.3.2.10). Catalysed by imidazole glycerol-phosphate synthase subunit HisF: BN419_0654; imidazole glycerol-phosphate synthase subunit HisH: BN419_0658.
6. D-erythro-1-(Imidazol-4-yl)glycerol 3-phosphate => 3-(Imidazol-4-yl)-2-oxopropyl phosphate. D-erythro-1-(Imidazol-4-yl)glycerol 3-phosphate <=> 3-(Imidazol-4-yl)-2-oxopropyl phosphate + H2O (R03457, EC 4.2.1.19). Catalysed by imidazoleglycerol-phosphate dehydratase: BN419_0660.
7. 3-(Imidazol-4-yl)-2-oxopropyl phosphate <=> L-Histidinol phosphate. L-Histidinol phosphate + 2-Oxoglutarate <=> 3-(Imidazol-4-yl)-2-oxopropyl phosphate + L-Glutamate (R03243, EC 2.6.1.9). Catalysed by histidinol-phosphate aminotransferase: BN419_2313.
8. L-Histidinol phosphate => L-Histidinol. L-Histidinol phosphate + H2O <=> L-Histidinol + Orthophosphate (R03013, EC 3.1.3.15). Catalysed by histidinol-phosphatase (PHP family): BN419_0665.
9. L-Histidinol => L-Histidinal. L-Histidinol + NAD+ <=> L-Histidinal + NADH + H+ (R03012, EC 1.1.1.23). Catalysed by histidinol dehydrogenase: BN419_0661.
10. L-Histidinal => L-Histidine. L-Histidinal + H2O + NAD+ <=> L-Histidine + NADH + H+ (R01163, EC 1.1.1.23). Catalysed by histidinol dehydrogenase: BN419_0661.

Modules complete in this genome
- Histidine biosynthesis, PRPP => histidine (M00026)
